Lysine degradation - Shewanella baltica OS185
KEGG pathway sbm00310
Organism: Shewanella baltica OS185 (Prokaryotes > Bacteria > other Gammaproteobacteria > Shewanella)
Genes are placed on KEGG's reference pathway by orthology. The organism may not use every step.
Class: Metabolism > Amino acid metabolism

Reactions
* 5-Aminopentanoate <=> 5-Oxopentanoate. 5-Aminopentanoate + 2-Oxoglutarate <=> 5-Oxopentanoate + L-Glutamate (R02274, EC 2.6.1.48). Catalysed by 4-aminobutyrate aminotransferase / (S)-3-amino-2-methylpropionate transaminase / 5-aminovalerate transaminase: Shew185_1172.
* 5-Oxopentanoate <=> Glutarate. 5-Oxopentanoate + NAD+ + H2O <=> Glutarate + NADH + H+ (R02401, EC 1.2.1.20). Catalysed by succinate-semialdehyde dehydrogenase / glutarate-semialdehyde dehydrogenase: Shew185_0984, Shew185_1171.
* Crotonoyl-CoA => (S)-3-Hydroxybutanoyl-CoA. (S)-3-Hydroxybutanoyl-CoA <=> Crotonoyl-CoA + H2O (R03026, EC 4.2.1.17). Catalysed by 3-hydroxyacyl-CoA dehydrogenase / enoyl-CoA hydratase / 3-hydroxybutyryl-CoA epimerase: Shew185_2780; 3-hydroxyacyl-CoA dehydrogenase / enoyl-CoA hydratase / 3-hydroxybutyryl-CoA epimerase / enoyl-CoA isomerase: Shew185_0016.
* (S)-3-Hydroxybutanoyl-CoA <=> Acetoacetyl-CoA. (S)-3-Hydroxybutanoyl-CoA + NAD+ <=> Acetoacetyl-CoA + NADH + H+ (R01975, EC 1.1.1.35). Catalysed by 3-hydroxyacyl-CoA dehydrogenase / enoyl-CoA hydratase / 3-hydroxybutyryl-CoA epimerase: Shew185_2780; 3-hydroxyacyl-CoA dehydrogenase / enoyl-CoA hydratase / 3-hydroxybutyryl-CoA epimerase / enoyl-CoA isomerase: Shew185_0016.
* Acetoacetyl-CoA => Acetyl-CoA. 2 Acetyl-CoA <=> CoA + Acetoacetyl-CoA (R00238, EC 2.3.1.9). Catalysed by acetyl-CoA C-acetyltransferase: Shew185_1489.
* [Dihydrolipoyllysine-residue succinyltransferase] S-glutaryldihydrolipoyllysine => Glutaryl-CoA. Glutaryl-CoA + Enzyme N6-(dihydrolipoyl)lysine <=> CoA + [Dihydrolipoyllysine-residue succinyltransferase] S-glutaryldihydrolipoyllysine (R02571, EC 2.3.1.61). Catalysed by 2-oxoglutarate dehydrogenase E2 component (dihydrolipoamide succinyltransferase): Shew185_2507.
* Enzyme N6-(dihydrolipoyl)lysine => Enzyme N6-(lipoyl)lysine. Enzyme N6-(dihydrolipoyl)lysine + NAD+ <=> Enzyme N6-(lipoyl)lysine + NADH + H+ (R07618, EC 1.8.1.4). Catalysed by dihydrolipoyl dehydrogenase: Shew185_3932.
